# Biosynthesis of secondary metabolites - Oryx dammah (scimitar-horned oryx) (part 2 of 3)
KEGG pathway oda01110
Organism: Oryx dammah (scimitar-horned oryx) (Eukaryotes > Animals > Mammals > Artiodactyla)
Genes are placed on KEGG's reference pathway by orthology. The organism may not use every step.

[Further reactions]
  Oxaloacetate <=> Phosphoenolpyruvate. GTP + Oxaloacetate <=> GDP + Phosphoenolpyruvate + CO2 (R00431, EC 4.1.1.32). Catalysed by phosphoenolpyruvate carboxykinase (GTP): PCK2 (120853458), PCK1 (120869363).
  Oxaloacetate <=> Phosphoenolpyruvate. ITP + Oxaloacetate <=> IDP + Phosphoenolpyruvate + CO2 (R00726, EC 4.1.1.32). Catalysed by phosphoenolpyruvate carboxykinase (GTP): PCK2, PCK1.
  Sinapyl alcohol <=> Syringyl lignin (R03919, EC 1.11.1.7). Catalysed by peroxiredoxin 6: PRDX6 (120880565).
  3,4-Dihydroxy-L-phenylalanine <=> Dopamine. 3,4-Dihydroxy-L-phenylalanine <=> Dopamine + CO2 (R02080, EC 4.1.1.28). Catalysed by aromatic-L-amino-acid/L-tryptophan decarboxylase: DDC.
  Dopamine <=> 3,4-Dihydroxyphenylacetaldehyde. Dopamine + H2O + Oxygen <=> 3,4-Dihydroxyphenylacetaldehyde + Ammonia + Hydrogen peroxide (R04300, EC 1.4.3.21, 1.4.3.4). Catalysed by monoamine oxidase: MAOB (120882240), MAOA (120882241); primary-amine oxidase: 120859959, AOC3 (120867074), AOC2 (120867087).
  L-Tyrosine <=> 3-(4-Hydroxyphenyl)pyruvate. L-Tyrosine + H2O + Oxygen <=> 3-(4-Hydroxyphenyl)pyruvate + Ammonia + Hydrogen peroxide (R00729, EC 1.4.3.2). Catalysed by L-amino-acid oxidase: 120856603, IL4I1 (120872106).
  L-Tyrosine <=> 3,4-Dihydroxy-L-phenylalanine. L-Tyrosine + Oxygen <=> 3,4-Dihydroxy-L-phenylalanine + H2O (R00731, EC 1.14.18.1). Catalysed by tyrosinase: TYR (120874821).
  L-Tyrosine <=> 3-(4-Hydroxyphenyl)pyruvate. L-Tyrosine + 2-Oxoglutarate <=> 3-(4-Hydroxyphenyl)pyruvate + L-Glutamate (R00734, EC 2.6.1.1, 2.6.1.5). Catalysed by tyrosine aminotransferase: TAT; aspartate aminotransferase, cytoplasmic: GOT1L1, GOT1; aspartate aminotransferase, mitochondrial: GOT2.
  L-Tyrosine <=> Tyramine. L-Tyrosine <=> Tyramine + CO2 (R00736, EC 4.1.1.28). Catalysed by aromatic-L-amino-acid/L-tryptophan decarboxylase: DDC.
  Tyramine <=> Dopamine. Tyramine + Oxygen + NADH + H+ <=> Dopamine + NAD+ + H2O (R02383, EC 1.14.18.1). Catalysed by tyrosinase: TYR.
  L-Tyrosine <=> 3,4-Dihydroxy-L-phenylalanine. L-Tyrosine + Tetrahydrobiopterin + Oxygen <=> 3,4-Dihydroxy-L-phenylalanine + 4a-Hydroxytetrahydrobiopterin (R07212, EC 1.14.16.2). Catalysed by tyrosine 3-monooxygenase: TH (120874169).
  Coniferyl alcohol <=> Guaiacyl lignin (R02596, EC 1.11.1.7). Catalysed by peroxiredoxin 6: PRDX6.
  4-Coumaryl alcohol <=> p-Hydroxyphenyl lignin (R04007, EC 1.11.1.7). Catalysed by peroxiredoxin 6: PRDX6.
  Dimethylallyl diphosphate <=> tRNA containing 6-isopentenyladenosine. Dimethylallyl diphosphate + tRNA adenine <=> Diphosphate + tRNA containing 6-isopentenyladenosine (R01122, EC 2.5.1.75). Catalysed by tRNA dimethylallyltransferase: TRIT1 (120856366).
  Menaquinone <=> Menaquinol. Menaquinone + H+ + NADH <=> Menaquinol + NAD+ (R02964, EC 1.6.5.2). Catalysed by NAD(P)H dehydrogenase (quinone): NQO1 (120872687).
  Menaquinol <=> 2,3-Epoxymenaquinone. 2,3-Epoxymenaquinone + Gla protein + H2O <=> Menaquinol + Gla protein precursor + CO2 + Oxygen (R09991, EC 4.1.1.90). Catalysed by vitamin K-dependent gamma-carboxylase: GGCX (120851488).
  Menaquinone <=> 2,3-Epoxymenaquinone. 2,3-Epoxymenaquinone + Dithiothreitol <=> Menaquinone + Oxidized dithiothreitol + H2O (R09992, EC 1.17.4.4). Catalysed by vitamin-K-epoxide reductase (warfarin-sensitive): 120860595, 120860596, VKORC1 (120877656), VKORC1L1 (120877982).
  Phylloquinol <=> Phylloquinone. Phylloquinone + NADH + H+ <=> Phylloquinol + NAD+ (R03816, EC 1.6.5.2). Catalysed by NAD(P)H dehydrogenase (quinone): NQO1.
  Phylloquinone <=> Vitamin K1 epoxide. Phylloquinone + Oxidized dithiothreitol + H2O <=> Vitamin K1 epoxide + Dithiothreitol (R03511, EC 1.17.4.4). Catalysed by vitamin-K-epoxide reductase (warfarin-sensitive): 120860595, 120860596, VKORC1, VKORC1L1.
  Phylloquinol <=> Vitamin K1 epoxide. Gla protein + Vitamin K1 epoxide + H2O <=> Gla protein precursor + Phylloquinol + CO2 + Oxygen (R05144, EC 4.1.1.90). Catalysed by vitamin K-dependent gamma-carboxylase: GGCX.
  L-Histidine <=> Histamine. L-Histidine <=> Histamine + CO2 (R01167, EC 4.1.1.22). Catalysed by histidine decarboxylase: HDC (120852975).
  2-Oxoglutarate <=> Succinyl-CoA. 2-Oxoglutarate + CoA + NAD+ <=> Succinyl-CoA + CO2 + NADH + H+ (R08549, EC 1.2.1.105). Catalysed by 2-oxoglutarate dehydrogenase E1 component: OGDHL (120865502), OGDH (120877491); dihydrolipoyl dehydrogenase: 120859860, DLD; 2-oxoglutarate dehydrogenase E2 component (dihydrolipoamide succinyltransferase): DLST (120852714), 120859861.
  L-Glutamate <=> L-Glutamyl 5-phosphate. ATP + L-Glutamate <=> ADP + L-Glutamyl 5-phosphate (R00239, EC 2.7.2.11). Catalysed by delta-1-pyrroline-5-carboxylate synthetase: ALDH18A1 (120873733).
  L-Glutamate <=> N-Acetyl-L-glutamate. Acetyl-CoA + L-Glutamate <=> CoA + N-Acetyl-L-glutamate (R00259, EC 2.3.1.1). Catalysed by N-acetylglutamate synthase: NAGS (120867046).
  Uroporphyrinogen I <=> Coproporphyrinogen I. Uroporphyrinogen I <=> Coproporphyrinogen I + 4 CO2 (R04972, EC 4.1.1.37). Catalysed by uroporphyrinogen decarboxylase: UROD.
  Coproporphyrinogen III <=> Coproporphyrin III. Coproporphyrinogen III + 3 Oxygen <=> Coproporphyrin III + 3 Hydrogen peroxide (R04178, EC 1.3.3.15). Catalysed by protoporphyrinogen/coproporphyrinogen III oxidase: PPOX.
  Heme <=> Biliverdin. Heme + 3 [Reduced NADPH---hemoprotein reductase] + 3 Oxygen <=> Biliverdin + CO + Fe2+ + 3 [Oxidized NADPH---hemoprotein reductase] + 3 H2O (R00311, EC 1.14.14.18). Catalysed by heme oxygenase 1: HMOX1 (120858594); heme oxygenase 2: HMOX2 (120874472).
  Heme <=> Heme O. Heme + H2O + trans,trans-Farnesyl diphosphate <=> Heme O + Diphosphate (R07411, EC 2.5.1.141). Catalysed by heme o synthase: 120867441.
  Heme O <=> Heme A. Heme O + H2O + 2 Acceptor <=> Heme A + 2 Reduced acceptor (R07412, EC 1.17.99.9). Catalysed by heme a synthase: COX15 (120873519).
  3-Phospho-D-glycerate <=> 3-Phospho-D-glyceroyl phosphate. ATP + 3-Phospho-D-glycerate <=> ADP + 3-Phospho-D-glyceroyl phosphate (R01512, EC 2.7.2.3). Catalysed by phosphoglycerate kinase: PGK2 (120870029), 120879694, PGK1 (120881935).
  3-Phospho-D-glycerate <=> 3-Phosphonooxypyruvate. 3-Phospho-D-glycerate + NAD+ <=> 3-Phosphonooxypyruvate + NADH + H+ (R01513, EC 1.1.1.95). Catalysed by D-3-phosphoglycerate dehydrogenase / 2-oxoglutarate reductase: PHGDH (120855997).
  L-Serine <=> Pyruvate. L-Serine <=> Pyruvate + Ammonia (R00220, EC 4.3.1.17, 4.3.1.19). Catalysed by L-serine/L-threonine ammonia-lyase: SDS (120871601), SDSL (120871611).
  L-Serine <=> O-Phospho-L-serine. O-Phospho-L-serine + H2O <=> L-Serine + Orthophosphate (R00582, EC 3.1.3.3). Catalysed by phosphoserine phosphatase: PSPH (120877881).
  O-Phospho-L-serine <=> 3-Phosphonooxypyruvate. O-Phospho-L-serine + 2-Oxoglutarate <=> 3-Phosphonooxypyruvate + L-Glutamate (R04173, EC 2.6.1.52). Catalysed by phosphoserine aminotransferase: PSAT1 (120876192).
  L-Serine <=> L-Cysteine. L-Serine + Hydrogen sulfide <=> L-Cysteine + H2O (R00891, EC 4.2.1.22). Catalysed by cystathionine beta-synthase: CBS (120883117).
  L-Serine <=> L-Cystathionine. L-Serine + L-Homocysteine <=> L-Cystathionine + H2O (R01290, EC 4.2.1.22). Catalysed by cystathionine beta-synthase: CBS.
  L-Cystathionine <=> L-Cysteine. L-Cystathionine + H2O <=> L-Cysteine + Ammonia + 2-Oxobutanoate (R01001, EC 4.4.1.1). Catalysed by cystathionine gamma-lyase: CTH (120857004).
  L-Cystathionine <=> L-Homocysteine. L-Cystathionine + H2O <=> L-Homocysteine + Ammonia + Pyruvate (R01286, EC 4.4.1.13). Catalysed by kynurenine---oxoglutarate transaminase / cysteine-S-conjugate beta-lyase / glutamine---phenylpyruvate transaminase: KYAT1 (120852065), KYAT3 (120856897).
  2-Oxo-5-methylthiopentanoic acid <=> Homomethionine. 2-Oxo-5-methylthiopentanoic acid + L-Amino acid <=> Homomethionine + 2-Oxo acid (R08622, EC 2.6.1.-). Catalysed by branched-chain amino acid aminotransferase: BCAT1, BCAT2.
  L-Homocysteine <=> L-Methionine. Betaine + L-Homocysteine <=> N,N-Dimethylglycine + L-Methionine (R02821, EC 2.1.1.5). Catalysed by betaine-homocysteine S-methyltransferase: BHMT (120852576).
  L-Homocysteine <=> L-Methionine. S-Methyl-L-methionine + L-Homocysteine <=> 2 L-Methionine (R11063, EC 2.1.1.10). Catalysed by homocysteine S-methyltransferase: 120852579.
  D-Glycerate <=> 2-Phospho-D-glycerate. D-Glycerate + ATP <=> 2-Phospho-D-glycerate + ADP (R08572, EC 2.7.1.165). Catalysed by glycerate 2-kinase: GLYCTK (120868354).
  2-Phospho-D-glycerate <=> Phosphoenolpyruvate. 2-Phospho-D-glycerate <=> Phosphoenolpyruvate + H2O (R00658, EC 4.2.1.11). Catalysed by enolase 1/2/3: 120857526, ENO2 (120858743), 120859211, ENO3 (120866117); enolase 4: ENO4 (120873853).
  2-Phospho-D-glycerate <=> 3-Phospho-D-glycerate (R01518, EC 5.4.2.11). Catalysed by 2,3-bisphosphoglycerate-dependent phosphoglycerate mutase: PGAM2 (120867909), PGAM1 (120873837), 120874473; bisphosphoglycerate/phosphoglycerate mutase: BPGM (120878223).
  Ammonia <=> L-Glutamine. L-Glutamine + H2O <=> L-Glutamate + Ammonia (R00256, EC 3.5.1.2, 6.3.5.5). Catalysed by glutaminase: GLS (120854685), GLS2 (120857455); carbamoyl-phosphate synthase / aspartate carbamoyltransferase / dihydroorotase: CAD.
  L-Proline <=> (S)-1-Pyrroline-5-carboxylate. L-Proline + NAD+ <=> (S)-1-Pyrroline-5-carboxylate + NADH + H+ (R01248, EC 1.5.1.2). Catalysed by pyrroline-5-carboxylate reductase: PYCR1 (120866875), PYCR3 (120878770), PYCR2 (120880342).
  L-Proline <=> (S)-1-Pyrroline-5-carboxylate. L-Proline + NADP+ <=> (S)-1-Pyrroline-5-carboxylate + NADPH + H+ (R01251, EC 1.5.1.2). Catalysed by pyrroline-5-carboxylate reductase: PYCR1, PYCR3, PYCR2.
  L-Proline <=> (S)-1-Pyrroline-5-carboxylate. L-Proline + Quinone <=> (S)-1-Pyrroline-5-carboxylate + Hydroquinone (R01253, EC 1.5.5.2). Catalysed by proline dehydrogenase: 120871605.
  ATP + Glycerol <=> ADP + sn-Glycerol 3-phosphate (R00847, EC 2.7.1.30). Catalysed by glycerol kinase: 120854470, GK2 (120861490), GK (120882367).
  ATP + Glycerone <=> ADP + Glycerone phosphate (R01011, EC 2.7.1.29). Catalysed by triose/dihydroxyacetone kinase / FAD-AMP lyase (cyclizing): TKFC (120874529).
  ADP <=> ATP. ATP + H2O <=> ADP + Orthophosphate (R00086, EC 3.6.1.15, 3.6.1.5, 3.6.1.-). Catalysed by adenosinetriphosphatase: ENTPD2 (120852175); apyrase: ENTPD8 (120852232), ENTPD3 (120867789), ENTPD1 (120873735); nucleoside-triphosphatase: NTPCR (120865439).
  ATP + 1-Acylglycerol <=> ADP + 1-Acyl-sn-glycerol 3-phosphate (R02757, EC 2.7.1.94). Catalysed by acylglycerol kinase: AGK (120877661).
  Links 1-Acylglycerol and Glycerol. 1-Acylglycerol + H2O <=> Glycerol + Fatty acid (R01351, EC 3.1.1.23). Catalysed by acylglycerol lipase: MGLL (120868050); abhydrolase domain-containing protein 16A: ABHD16A (120870550).
  Links Glycerol and D-Glyceraldehyde. Glycerol + NAD+ <=> D-Glyceraldehyde + NADH + H+ (R01036, EC 1.1.1.21). Catalysed by aldehyde reductase: 120878221.
  Links D-Glyceraldehyde and D-Glycerate. D-Glyceraldehyde + NAD+ + H2O <=> D-Glycerate + NADH + H+ (R01752, EC 1.2.1.3). Catalysed by aldehyde dehydrogenase (NAD+): ALDH1B1, ALDH3A2, ALDH2, ALDH16A1; aldehyde dehydrogenase family 9 member A1: ALDH9A1; aldehyde dehydrogenase family 7 member A1: ALDH7A1.
  Links Glycerol and Triacylglycerol. Glycerol + Fatty acid <=> Triacylglycerol (R01350, EC 3.1.1.34). Catalysed by lipoprotein lipase: LPL (120862953).
  Links Triacylglycerol and 1,2-Diacyl-sn-glycerol. Triacylglycerol + H2O <=> 1,2-Diacyl-sn-glycerol + Fatty acid (R02250, EC 3.1.1.3). Catalysed by bile salt-stimulated lipase: CEL (120852129); patatin-like phospholipase domain-containing protein 3: PNPLA3 (120858136); pancreatic triacylglycerol lipase: PNLIP (120873966); pancreatic lipase-related protein 1: PNLIPRP1 (120873967); pancreatic lipase-related protein 2: 120873958; pancreatic lipase-related protein 3: PNLIPRP3 (120873642); patatin-like phospholipase domain-containing protein 2: PNPLA2 (120874195); hepatic triacylglycerol lipase: LIPC (120853647); endothelial lipase: LIPG (120880994).
  1,2-Diacyl-sn-glycerol <=> Phosphatidate. Phosphatidate + H2O <=> 1,2-Diacyl-sn-glycerol + Orthophosphate (R02239, EC 3.1.3.4). Catalysed by phospholipid phosphatase: PLPP3 (120856089), PLPP2 (120863745), PLPP1 (120879519); phosphatidate phosphatase LPIN: LPIN1 (120851772), LPIN3 (120869563), LPIN2 (120881102); diacylglycerol diphosphate phosphatase / phosphatidate phosphatase: PLPP5 (120865664), PLPP4 (120873645).
  Phosphatidylserine <=> Phosphatidylethanolamine. Phosphatidylserine <=> Phosphatidylethanolamine + CO2 (R02055, EC 4.1.1.65). Catalysed by phosphatidylserine decarboxylase: PISD (120871260).
  Phosphatidylethanolamine <=> Phosphatidate. Phosphatidylethanolamine + H2O <=> Ethanolamine + Phosphatidate (R02051, EC 3.1.4.4). Catalysed by phospholipase D1/2: PLD2 (120866109), PLD1 (120869461); phospholipase D3/4: PLD3 (120872404), PLD4 (120875126).
  Phosphatidate <=> CDP-diacylglycerol. CTP + Phosphatidate <=> Diphosphate + CDP-diacylglycerol (R01799, EC 2.7.7.41). Catalysed by phosphatidate cytidylyltransferase: CDS1 (120861530), CDS2 (120868928).
  Phosphatidylcholine <=> Phosphatidate. Phosphatidylcholine + H2O <=> Phosphatidate + Choline (R01310, EC 3.1.4.4). Catalysed by phospholipase D1/2: PLD2, PLD1; phospholipase D3/4: PLD3, PLD4.
  Phosphatidate <=> 1-Acyl-sn-glycerol 3-phosphate. Phosphatidate + CoA <=> 1-Acyl-sn-glycerol 3-phosphate + Acyl-CoA (R02241, EC 2.3.1.51). Catalysed by lysophosphatidate acyltransferase: AGPAT2 (120852156), AGPAT1 (120870589); lysocardiolipin and lysophospholipid acyltransferase: LCLAT1 (120851399); lysophospholipid acyltransferase 1/2: MBOAT2 (120852289), MBOAT1 (120870279); lysophosphatidic acid acyltransferase / lysophosphatidylinositol acyltransferase: AGPAT4 (120862826), AGPAT3 (120883019); lysophosphatidiate acyltransferase: AGPAT5 (120865823).
  1,2-Diacyl-sn-glycerol <=> Phosphatidate. ATP + 1,2-Diacyl-sn-glycerol <=> ADP + Phosphatidate (R02240, EC 2.7.1.107). Catalysed by diacylglycerol kinase (ATP): DGKD (120856467), DGKA (120857420), DGKQ (120861852), DGKE (120866498), DGKG (120872350), DGKZ (120876930), DGKI (120877625), DGKB (120878027), DGKK (120881640), DGKH (120883181).
  Links Triacylglycerol and 1,2-Diacyl-sn-glycerol. Triacylglycerol + CoA <=> 1,2-Diacyl-sn-glycerol + Acyl-CoA (R02251, EC 2.3.1.20). Catalysed by diacylglycerol O-acyltransferase 1: DGAT1 (120878731); diacylglycerol O-acyltransferase 2: DGAT2 (120876775); 2-acylglycerol O-acyltransferase 3: 120878962.
  Phosphatidylcholine <=> (9Z,12Z,15Z)-Octadecatrienoic acid. Phosphatidylcholine + H2O <=> 1-Acyl-sn-glycero-3-phosphocholine + (9Z,12Z,15Z)-Octadecatrienoic acid (R07859, EC 3.1.1.4). Catalysed by secretory phospholipase A2: PLA2G2E (120854985), 120854986, 120854987, 120854988, PLA2G5 (120854989), PLA2G2D (120854990), PLA2G2F (120854991), PLA2G2C (120854994), PLA2G12A (120861729), PLA2G12B (120865302), PLA2G1B (120871150), PLA2G3 (120871258), 120875035; phospholipase B1, membrane-associated: PLB1 (120852279); cytosolic phospholipase A2: PLA2G4F (120853166), PLA2G4E (120853167), PLA2G4B (120853172), PLA2G4D (120853656), PLA2G4A (120880448); calcium-independent phospholipase A2: PLA2G6 (120857629); HRAS-like suppressor 3: 120874091, PLAAT3 (120874609), 120874610.
  Phosphatidylcholine <=> (9Z,12Z,15Z)-Octadecatrienoic acid. Phosphatidylcholine + H2O <=> 2-Acyl-sn-glycero-3-phosphocholine + (9Z,12Z,15Z)-Octadecatrienoic acid (R07860, EC 3.1.1.32). Catalysed by HRAS-like suppressor 3: 120874091, PLAAT3, 120874610.
  Phosphatidylethanolamine <=> 1,2-Diacyl-sn-glycerol. Phosphatidylethanolamine + H2O <=> 1,2-Diacyl-sn-glycerol + Ethanolamine phosphate (R02052, EC 3.1.4.62). Catalysed by sphingomyelin synthase / ceramide phosphoethanolamine synthase / phosphatidylethanolamine phospholipase C: SGMS2 (120861745), SGMS1 (120873778); ceramide phosphoethanolamine synthase / phosphatidylethanolamine phospholipase C: SAMD8 (120865268).
  Phosphatidylethanolamine <=> Phosphatidyl-N-methylethanolamine. S-Adenosyl-L-methionine + Phosphatidylethanolamine <=> S-Adenosyl-L-homocysteine + Phosphatidyl-N-methylethanolamine (R02056, EC 2.1.1.17). Catalysed by phosphatidylethanolamine/phosphatidyl-N-methylethanolamine N-methyltransferase: PEMT (120867378).
  Phosphatidyl-N-methylethanolamine <=> Phosphatidyl-N-dimethylethanolamine. S-Adenosyl-L-methionine + Phosphatidyl-N-methylethanolamine <=> S-Adenosyl-L-homocysteine + Phosphatidyl-N-dimethylethanolamine (R03424, EC 2.1.1.71). Catalysed by phosphatidylethanolamine/phosphatidyl-N-methylethanolamine N-methyltransferase: PEMT.
  Phosphatidyl-N-dimethylethanolamine <=> Phosphatidylcholine. S-Adenosyl-L-methionine + Phosphatidyl-N-dimethylethanolamine <=> S-Adenosyl-L-homocysteine + Phosphatidylcholine (R01320, EC 2.1.1.71). Catalysed by phosphatidylethanolamine/phosphatidyl-N-methylethanolamine N-methyltransferase: PEMT.
  Phosphatidylethanolamine <=> 1,2-Diacyl-sn-glycerol. CDP-ethanolamine + 1,2-Diacyl-sn-glycerol <=> CMP + Phosphatidylethanolamine (R02057, EC 2.7.8.1). Catalysed by ethanolaminephosphotransferase: SELENOI (120851586); choline/ethanolamine phosphotransferase: CEPT1 (120856698).
  Phosphatidylserine <=> Phosphatidylethanolamine. Phosphatidylethanolamine + L-Serine <=> Phosphatidylserine + Ethanolamine (R07376, EC 2.7.8.29). Catalysed by phosphatidylserine synthase 2: PTDSS2 (120874207).
  ADP <=> ATP. ATP + NDP <=> ADP + Nucleoside triphosphate (R00331, EC 2.7.4.6). Catalysed by nucleoside-diphosphate kinase: NME4 (120854952), 120867354, 120867355, NME6 (120868202), NME3 (120873047), NME7 (120880278); adenylate/nucleoside-diphosphate kinase: AK9 (120862515).
  L-Ornithine <=> L-Glutamate 5-semialdehyde. L-Ornithine + 2-Oxoglutarate <=> L-Glutamate 5-semialdehyde + L-Glutamate (R00667, EC 2.6.1.13). Catalysed by ornithine--oxo-acid transaminase: OAT (120873854).
  L-Glutamate 5-semialdehyde <=> L-Glutamyl 5-phosphate. L-Glutamate 5-semialdehyde + Orthophosphate + NADP+ <=> L-Glutamyl 5-phosphate + NADPH + H+ (R03313, EC 1.2.1.41). Catalysed by delta-1-pyrroline-5-carboxylate synthetase: ALDH18A1.
  L-Ornithine <=> Putrescine. L-Ornithine <=> Putrescine + CO2 (R00670, EC 4.1.1.17). Catalysed by ornithine decarboxylase: ODC1 (120851874), 120854756.
  N-Methylputrescine <=> 1-Methylpyrrolinium. N-Methylputrescine + Oxygen + H+ <=> 1-Methylpyrrolinium + Hydrogen peroxide + Ammonia (R04027, EC 1.4.3.21). Catalysed by primary-amine oxidase: 120859959, AOC3, AOC2.
  S-Adenosylmethioninamine + Putrescine <=> Spermidine. S-Adenosylmethioninamine + Putrescine <=> 5'-Methylthioadenosine + Spermidine (R01920, EC 2.5.1.16). Catalysed by spermidine synthase: SRM (120880211).
  sn-Glycerol 3-phosphate <=> Glycerone phosphate. sn-Glycerol 3-phosphate + NAD+ <=> Glycerone phosphate + NADH + H+ (R00842, EC 1.1.1.8). Catalysed by glycerol-3-phosphate dehydrogenase (NAD+): GPD1 (120858184), 120862436, GPD1L (120867872).
  sn-Glycerol 3-phosphate <=> Glycerone phosphate. sn-Glycerol 3-phosphate + FAD <=> Glycerone phosphate + FADH2 (R00848, EC 1.1.5.3). Catalysed by glycerol-3-phosphate dehydrogenase: GPD2 (120854814).
  sn-Glycerol 3-phosphate <=> 1-Acyl-sn-glycerol 3-phosphate. sn-Glycerol 3-phosphate + Acyl-CoA <=> 1-Acyl-sn-glycerol 3-phosphate + CoA (R00851, EC 2.3.1.15). Catalysed by glycerol-3-phosphate O-acyltransferase 1/2: GPAM (120873934), GPAT2 (120883533); glycerol-3-phosphate O-acyltransferase 3/4: GPAT3 (120861526), GPAT4 (120865845).
  D-Ribulose 5-phosphate <=> D-Xylulose 5-phosphate (R01529, EC 5.1.3.1). Catalysed by ribulose-phosphate 3-epimerase: RPE (120854540).
  4-Hydroxy-3-polyprenylbenzoate <=> 3,4-Dihydroxy-5-polyprenylbenzoate. 4-Hydroxy-3-polyprenylbenzoate + 2 Reduced [2Fe-2S] ferredoxin + Oxygen + 2 H+ <=> 3,4-Dihydroxy-5-polyprenylbenzoate + 2 Oxidized [2Fe-2S] ferredoxin + H2O (R08770, EC 1.14.15.45). Catalysed by 4-hydroxy-3-polyprenylbenzoate 5-hydroxylase / 2-methoxy-6-polyprenylphenol 4-hydroxylase: COQ6 (120852732).
  3,4-Dihydroxy-5-polyprenylbenzoate <=> 3-Methoxy-4-hydroxy-5-polyprenylbenzoate. 3,4-Dihydroxy-5-polyprenylbenzoate + S-Adenosyl-L-methionine <=> 3-Methoxy-4-hydroxy-5-polyprenylbenzoate + S-Adenosyl-L-homocysteine (R08771, EC 2.1.1.114). Catalysed by polyprenyldihydroxybenzoate methyltransferase / 3-demethylubiquinol 3-O-methyltransferase: COQ3 (120862959).
  3-Methoxy-4-hydroxy-5-polyprenylbenzoate <=> 2-Polyprenyl-6-methoxyphenol. 3-Methoxy-4-hydroxy-5-polyprenylbenzoate <=> 2-Polyprenyl-6-methoxyphenol + CO2 (R08772, EC 4.1.1.130). Catalysed by 4-hydroxy-3-methoxy-5-polyprenylbenzoate decarboxylase: COQ4 (120852048).
  2-Polyprenyl-6-methoxyphenol <=> 2-Polyprenyl-6-methoxy-1,4-benzoquinone. 2-Polyprenyl-6-methoxyphenol + Oxygen <=> 2-Polyprenyl-6-methoxy-1,4-benzoquinone + H2O (R08773, EC 1.14.13.-). Catalysed by 4-hydroxy-3-polyprenylbenzoate 5-hydroxylase / 2-methoxy-6-polyprenylphenol 4-hydroxylase: COQ6.
  2-Polyprenyl-6-methoxy-1,4-benzoquinone <=> 2-Polyprenyl-3-methyl-6-methoxy-1,4-benzoquinone. 2-Polyprenyl-6-methoxy-1,4-benzoquinone + S-Adenosyl-L-methionine <=> 2-Polyprenyl-3-methyl-6-methoxy-1,4-benzoquinone + S-Adenosyl-L-homocysteine (R08774). Catalysed by 2-methoxy-6-polyprenyl-1,4-benzoquinol methylase: COQ5.
  2-Polyprenyl-3-methyl-6-methoxy-1,4-benzoquinone <=> 2-Polyprenyl-3-methyl-5-hydroxy-6-methoxy-1,4-benzoquinone. 2-Polyprenyl-3-methyl-6-methoxy-1,4-benzoquinone + Reduced acceptor + Oxygen <=> 2-Polyprenyl-3-methyl-5-hydroxy-6-methoxy-1,4-benzoquinone + Acceptor + H2O (R08775, EC 1.14.13.-). Catalysed by 3-demethoxyubiquinol 3-hydroxylase: COQ7.
  2-Polyprenyl-3-methyl-5-hydroxy-6-methoxy-1,4-benzoquinone <=> Ubiquinone. 2-Polyprenyl-3-methyl-5-hydroxy-6-methoxy-1,4-benzoquinone + S-Adenosyl-L-methionine <=> Ubiquinone + S-Adenosyl-L-homocysteine (R08781, EC 2.1.1.64). Catalysed by polyprenyldihydroxybenzoate methyltransferase / 3-demethylubiquinol 3-O-methyltransferase: COQ3.
  2-Polyprenyl-3-methyl-6-methoxy-1,4-benzoquinone <=> 2-Polyprenyl-3-methyl-5-hydroxy-6-methoxy-1,4-benzoquinone. 2-Polyprenyl-3-methyl-6-methoxy-1,4-benzoquinone + NADH + Oxygen <=> 2-Polyprenyl-3-methyl-5-hydroxy-6-methoxy-1,4-benzoquinone + NAD+ + H2O (R13408, EC 1.14.13.253). Catalysed by 3-demethoxyubiquinone 3-hydroxylase (NADH): COQ7.
  D-Fructose 6-phosphate <=> D-Fructose 1,6-bisphosphate. ATP + D-Fructose 6-phosphate <=> ADP + D-Fructose 1,6-bisphosphate (R00756, EC 2.7.1.11). Catalysed by 6-phosphofructokinase 1: PFKL (120856433), 120858140, 120861312, PFKP (120869458).
  D-Fructose 1,6-bisphosphate <=> Glycerone phosphate + D-Glyceraldehyde 3-phosphate (R01068, EC 4.1.2.13). Catalysed by fructose-bisphosphate aldolase, class I: ALDOB (120863997), ALDOC (120866294), ALDOA (120876953).
  D-Glyceraldehyde 3-phosphate <=> Glycerone phosphate (R01015, EC 5.3.1.1). Catalysed by triosephosphate isomerase (TIM): TPI1 (120858740).
  D-Glyceraldehyde 3-phosphate <=> 3-Phospho-D-glyceroyl phosphate. D-Glyceraldehyde 3-phosphate + Orthophosphate + NAD+ <=> 3-Phospho-D-glyceroyl phosphate + NADH + H+ (R01061, EC 1.2.1.12). Catalysed by glyceraldehyde 3-phosphate dehydrogenase (phosphorylating): GAPDH (120858719), 120861532; glyceraldehyde-3-phosphate dehydrogenase (phosphorylating), spermatogenic: GAPDHS (120872611).
  D-Glyceraldehyde 3-phosphate + D-Fructose 6-phosphate <=> D-Erythrose 4-phosphate + D-Xylulose 5-phosphate. D-Fructose 6-phosphate + D-Glyceraldehyde 3-phosphate <=> D-Erythrose 4-phosphate + D-Xylulose 5-phosphate (R01067, EC 2.2.1.1). Catalysed by transketolase: 120861656, 120862263, TKT (120868388), TKTL1 (120881810).
  D-Glyceraldehyde 3-phosphate + Sedoheptulose 7-phosphate <=> D-Xylulose 5-phosphate + D-Ribose 5-phosphate. Sedoheptulose 7-phosphate + D-Glyceraldehyde 3-phosphate <=> D-Ribose 5-phosphate + D-Xylulose 5-phosphate (R01641, EC 2.2.1.1). Catalysed by transketolase: 120861656, 120862263, TKT, TKTL1.
  D-Ribose 5-phosphate <=> 5-Phospho-alpha-D-ribose 1-diphosphate. ATP + D-Ribose 5-phosphate <=> AMP + 5-Phospho-alpha-D-ribose 1-diphosphate (R01049, EC 2.7.6.1). Catalysed by ribose-phosphate pyrophosphokinase: PRPS1L1 (120878276), PRPS1 (120881369), PRPS2 (120882453).
  D-Ribose 5-phosphate <=> D-Ribulose 5-phosphate (R01056, EC 5.3.1.6). Catalysed by ribose 5-phosphate isomerase A: RPIA (120851472).
  D-Glyceraldehyde 3-phosphate + Sedoheptulose 7-phosphate <=> D-Erythrose 4-phosphate + D-Fructose 6-phosphate. Sedoheptulose 7-phosphate + D-Glyceraldehyde 3-phosphate <=> D-Erythrose 4-phosphate + D-Fructose 6-phosphate (R08575, EC 2.2.1.2). Catalysed by transaldolase: TALDO1 (120874212).
  D-Fructose 6-phosphate <=> D-Fructose 1,6-bisphosphate. D-Fructose 1,6-bisphosphate + H2O <=> D-Fructose 6-phosphate + Orthophosphate (R00762, EC 3.1.3.11). Catalysed by fructose-1,6-bisphosphatase I: FBP2 (120866996), 120867004.
  L-2-Aminoadipate <=> 2-Oxoadipate. L-2-Aminoadipate + 2-Oxoglutarate <=> 2-Oxoadipate + L-Glutamate (R01939, EC 2.6.1.39). Catalysed by kynurenine/2-aminoadipate aminotransferase: AADAT (120854924).
  2-Oxoadipate <=> Glutaryl-CoA. 2-Oxoadipate + CoA + NAD+ <=> Glutaryl-CoA + CO2 + NADH + H+ (R01933, EC 1.2.1.-). Catalysed by dihydrolipoyl dehydrogenase: 120859860, DLD; 2-oxoglutarate dehydrogenase E2 component (dihydrolipoamide succinyltransferase): DLST, 120859861; 2-oxoadipate dehydrogenase E1 component: DHTKD1 (120869272).
  Glutaryl-CoA <=> Crotonoyl-CoA. Glutaryl-CoA + Electron-transferring flavoprotein <=> Crotonoyl-CoA + Reduced electron-transferring flavoprotein + CO2 (R02488, EC 1.3.8.6). Catalysed by glutaryl-CoA dehydrogenase: GCDH (120864040).
  L-2-Aminoadipate 6-semialdehyde <=> N6-(L-1,3-Dicarboxypropyl)-L-lysine. N6-(L-1,3-Dicarboxypropyl)-L-lysine + NAD+ + H2O <=> L-Glutamate + L-2-Aminoadipate 6-semialdehyde + NADH + H+ (R02313, EC 1.5.1.9). Catalysed by alpha-aminoadipic semialdehyde synthase: AASS (120877291).
